Pathway: Taurine and hypotaurine metabolism - Corynebacterium pseudotuberculosis 3/99-5
KEGG pathway cpl00430
Organism: Corynebacterium pseudotuberculosis 3/99-5 (Prokaryotes > Bacteria > Actinomycetota > Corynebacterium)
The steps and any description are KEGG's general ones. This genome's genes are matched to them by orthology.
Class: Metabolism > Metabolism of other amino acids

## Phosphate acetyltransferase-acetate kinase pathway, acetyl-CoA => acetate (module M00579, complete in this genome)
1. Acetyl-CoA <=> Acetyl phosphate. Acetyl-CoA + Orthophosphate <=> CoA + Acetyl phosphate (R00230, EC 2.3.1.8). Catalysed by phosphate acetyltransferase: eutD (Cp3995_1884).
2. Acetyl phosphate <=> Acetate. ATP + Acetate <=> ADP + Acetyl phosphate (R00315, EC 2.7.2.1). Catalysed by acetate kinase: ackA (Cp3995_1883).

## Further reactions
* L-Alanine <=> Pyruvate. L-Alanine + NAD+ + H2O <=> Pyruvate + Ammonia + NADH + H+ (R00396, EC 1.4.1.1). Catalysed by alanine dehydrogenase: ald (Cp3995_1376).

## Modules complete in this genome
* Phosphate acetyltransferase-acetate kinase pathway, acetyl-CoA => acetate (M00579)
